553174.6 (emmamglass/ProbioticsAndWomensHealth): Transport
Organism: Prevotella melaninogenica ATCC 25845
48 reactions.
The model file names no subsystems; reactions are grouped by the subsystem or pathway that their identifiers have in BiGG, VMH, KEGG or MetaCyc, so a group may be only a fragment of its pathway.

1. Tetrathionate Reductase
   Tetrathionate [extracellular] + methymenaquinol 7 [extracellular] ⇌ methylmenaquinone 7 [cytosol] + 2 H2S2O3 [cytosol]

2. Sulfite Reductase (methylmenaquinone)
   Sulfite [extracellular] + 3 methymenaquinol 7 [extracellular] ⇌ 3 H2O [cytosol] + H2S [cytosol] + 3 methylmenaquinone 7 [cytosol]

3. Light_rxn_1
   2 NADPH [cytosol] + O2 [cytosol] + 14 H+ [cytosol] → 2 H2O [extracellular] + 12 H+ [extracellular] + 2 NADP [cytosol]

4. Cotransport of L-phenylalanine and H+
   2 L-Phenylalanine [extracellular] + 2 H+ [extracellular] ⇌ 2 L-Phenylalanine [cytosol] + 2 H+ [cytosol]

5. calcium transport via ABC system, EC 3.6.3.-
   Ca2+ [extracellular] + H2O [extracellular] + ATP [cytosol] ⇌ Ca2+ [cytosol] + ADP [cytosol] + Phosphate [cytosol] + H+ [cytosol]

6. D-fructose transport via diffusion (extracellular to periplasm)
   D-Fructose [extracellular] ⇌ D-Fructose [cytosol]

7. Fructose-6-phosphate transport via phosphate antiport
   D-fructose-6-phosphate [extracellular] + 2 Phosphate [extracellular] ⇌ 2 Phosphate [cytosol] + D-fructose-6-phosphate [cytosol]

8. D-Fructose 6-phosphate transport via proton symport
   H+ [extracellular] + D-fructose-6-phosphate [extracellular] ⇌ H+ [cytosol] + D-fructose-6-phosphate [cytosol]

9. Vitamin B6 Transport (Plasma Membrane)
   Pyridoxol [extracellular] ⇌ Pyridoxol [cytosol]

10. rxn11078
   Citrate [extracellular] + Mg [extracellular] ⇌ Citrate [cytosol] + Mg [cytosol]

11. JM_Cre_733
   Oxaloacetate [extracellular] + H+ [extracellular] + Citrate [extracellular] ⇌ Oxaloacetate [cytosol] + H+ [cytosol] + Citrate [cytosol]

12. oxaloacetate transport, mitochondrial
   Oxaloacetate [extracellular] + H+ [extracellular] ⇌ Oxaloacetate [cytosol] + H+ [cytosol]

13. Biotin ABC transporter
   BIOT [extracellular] + H2O [extracellular] + ATP [cytosol] → ADP [cytosol] + Phosphate [cytosol] + H+ [cytosol] + BIOT [cytosol]

14. cobalt (Co+2) transport via diffusion (extracellular to periplasm)
   Co2+ [extracellular] ⇌ Co2+ [cytosol]

15. Phosphate-Transporting Atpase, EC 3.6.3.27, 3.A.1.7.-, 7.3.2.1
   H2O [extracellular] + Phosphate [extracellular] + ATP [cytosol] → ADP [cytosol] + 2 Phosphate [cytosol] + H+ [cytosol]

16. Pantothenate transport via diffusion (extracellular to periplasm)
   PAN [extracellular] ⇌ PAN [cytosol]

17. Light_rxn_2
   3 ADP [cytosol] + 3 Phosphate [extracellular] + 14 H+ [extracellular] ⇌ 3 H2O [cytosol] + 3 ATP [cytosol] + 11 H+ [cytosol]

18. Cotransport of L-leucine and H+
   2 H+ [extracellular] + 2 L-Leucine [extracellular] ⇌ 2 H+ [cytosol] + 2 L-Leucine [cytosol]

19. Atp Phosphohydrolase (Polar-Amino-Acid-Importing), EC 3.6.3.21
   L-Threonine [extracellular] + H2O [extracellular] + ATP [cytosol] → ADP [cytosol] + Phosphate [cytosol] + H+ [cytosol] + L-Threonine [cytosol]

20. sulfate transport exchange via proton symport
   H+ [extracellular] + Sulfite [extracellular] ⇌ H+ [cytosol] + Sulfite [cytosol]

21. Cotransport of L-methionine and H+
   2 L-Methionine [extracellular] + 2 H+ [extracellular] ⇌ 2 L-Methionine [cytosol] + 2 H+ [cytosol]

22. Nonpolar-Amino-Acid-Transporting Atpase, EC 3.6.3.22
   L-Proline [extracellular] + H2O [extracellular] + ATP [cytosol] → L-Proline [cytosol] + ADP [cytosol] + Phosphate [cytosol] + H+ [cytosol]

23. Nonpolar-Amino-Acid-Transporting Atpase, EC 3.6.3.22
   H2O [extracellular] + ATP [cytosol] + L-Tryptophan [extracellular] → ADP [cytosol] + Phosphate [cytosol] + L-Tryptophan [cytosol] + H+ [cytosol]

24. Folate Transport (Plasma Membrane)
   Folate [extracellular] ⇌ Folate [cytosol]

25. Abc-Type Manganese Permease Complex, EC 3.6.3.35, 3.A.1.15.-, 7.2.2.c
   Mn2+ [extracellular] + H2O [extracellular] + ATP [cytosol] ⇌ Mn2+ [cytosol] + ADP [cytosol] + Phosphate [cytosol] + H+ [cytosol]

26. Thiamine transport via diffusion (extracellular to periplasm)
   Thiamin [extracellular] ⇌ Thiamin [cytosol]

27. Quinolinate reversible mitochondrial transport
   Quinolinate [extracellular] ⇌ Quinolinate [cytosol]

28. deoxycytidine transport via diffusion (extracellular to periplasm)
   Deoxycytidine [extracellular] ⇌ Deoxycytidine [cytosol]

29. Cotransport of L-alanine and H+
   2 L-Alanine [extracellular] + 2 H+ [extracellular] ⇌ 2 L-Alanine [cytosol] + 2 H+ [cytosol]

30. ATP phosphohydrolase (polar-amino-acid-importing), EC 3.6.3.21
   H2O [extracellular] + ATP [cytosol] + L-Tyrosine [extracellular] → ADP [cytosol] + Phosphate [cytosol] + H+ [cytosol] + L-Tyrosine [cytosol]

31. Cotransport of L-histidine and H+
   2 L-Histidine [extracellular] + 2 H+ [extracellular] ⇌ 2 H+ [cytosol] + 2 L-Histidine [cytosol]

32. guanosine transport via diffusion (extracellular to periplasm)
   Guanosine [extracellular] ⇌ Guanosine [cytosol]

33. Chloride/Proton Antiport
   2 Cl- [extracellular] + H+ [extracellular] ⇌ H+ [cytosol] + 2 Cl- [cytosol]

34. Oxaloacetate Decarboxylase (na pump)
   Oxaloacetate [extracellular] + H+ [extracellular] + 2 Na+ [extracellular] ⇌ CO2 [cytosol] + Pyruvate [cytosol] + 2 Na+ [cytosol]

35. L-Valine Transport In Via Sodium Symport
   L-Valine [extracellular] + Na+ [extracellular] ⇌ L-Valine [cytosol] + Na+ [cytosol]

36. Riboflavin permease
   Riboflavin [extracellular] ⇌ Riboflavin [cytosol]

37. deoxyadenosine transport via diffusion (extracellular to periplasm)
   Deoxyadenosine [extracellular] ⇌ Deoxyadenosine [cytosol]

38. TRANS-RXN-227.cm
   Citrulline [extracellular] ⇌ Citrulline [cytosol]

39. Orotate transport via proton symport (2 H) (periplasm)
   Orotate [extracellular] + 2 H+ [extracellular] ⇌ 2 H+ [cytosol] + Orotate [cytosol]

40. sodium independent glutamine/arginine exchange
   L-Arginine [extracellular] + L-Glutamine [extracellular] ⇌ L-Arginine [cytosol] + L-Glutamine [cytosol]

41. Cotransport of L-cysteine and H+
   2 H+ [extracellular] + 2 L-Cysteine [extracellular] ⇌ 2 H+ [cytosol] + 2 L-Cysteine [cytosol]

42. aspartate-glutamate peroxisomal shuttle
   L-Glutamate [extracellular] + L-Aspartate [extracellular] ⇌ L-Glutamate [cytosol] + L-Aspartate [cytosol]

43. Cotransport of L-glycine and H+
   2 Glycine [extracellular] + 2 H+ [extracellular] ⇌ 2 Glycine [cytosol] + 2 H+ [cytosol]

44. Trans-Rxnbwi-115637.Ce.Maizeexp.Ile_Ile
   H+ [extracellular] + L-Isoleucine [extracellular] ⇌ H+ [cytosol] + L-Isoleucine [cytosol]

45. D-glucose transport via PEP:Pyr PTS (periplasm)
   D-Glucose [extracellular] + Phosphoenolpyruvate [cytosol] → Pyruvate [cytosol] + D-glucose-6-phosphate [cytosol]

46. L-lysine transport via diffusion (extracellular to periplasm)
   L-Lysine [extracellular] ⇌ L-Lysine [cytosol]

47. Cotransport of L-serine and H+
   2 L-Serine [extracellular] + 2 H+ [extracellular] ⇌ 2 L-Serine [cytosol] + 2 H+ [cytosol]

48. Trans-Rxnbwi-115637.Ce.Maizeexp.Asn_Asn
   H+ [extracellular] + L-Asparagine [extracellular] ⇌ H+ [cytosol] + L-Asparagine [cytosol]